Nitrotoluene degradation in Bacteroides thetaiotaomicron
Subsystem of 818.1357 (emmamglass/ProbioticsAndWomensHealth), a genome-scale metabolic model of Bacteroides thetaiotaomicron. It holds 3 reactions and 1 gene.
The model file names no subsystems; reactions are grouped by the subsystem or pathway that their identifiers have in BiGG, VMH, KEGG or MetaCyc, so a group may be only a fragment of its pathway.
The model names genes by KEGG entries, such as dug:HH213_15390. These are probably homologs, not this organism's own genes.

reaction | equation | compartment | EC | gene rule | PMID
rxn07804_c: rxn07804 | Trinitrotoluene + 2 NADPH + 2 H+ ⇌ 4-Hydroxylamino-2,6-dinitrotoluene + H2O + 2 NADP | cytosol | 1.-.-.- | dug:HH213_15390 | -
rxn07807_c: rxn07807 | 2 NADH + 2 H+ + Trinitrotoluene ⇌ H2O + 2 NAD + 4-Hydroxylamino-2,6-dinitrotoluene | cytosol | 1.-.-.- | dug:HH213_15390 | -
rxn07832_c: rxn07832 | 2 NADH + 2 H+ + Trinitrotoluene ⇌ 2-Hydroxylamino-4,6-dinitrotoluene + H2O + 2 NAD | cytosol | 1.-.-.- | dug:HH213_15390 | -